ecoli_k12-draft (kshitijtandon/fisabio-gapseq-workshop): poly(glycerol phosphate) wall teichoic acid biosynthesis
Organism: an organism or community that the file does not name
5 reactions and 67 genes.

reaction | equation | compartment | EC | gene rule | PMID
ATP phosphohydrolase (protein-secreting) | H2O + ATP → Phosphate + H+ + ADP | cytosol | 7.1.2.2, 3.6.3.14 | (NP_414796.2 or NP_415376.4 or NP_415644.1 or NP_416917.1) and (NP_414864.1 or NP_415047.1 or NP_415120.1 or NP_415185.1 or NP_415315.4 or NP_415330.1 or NP_415341.1 or NP_415350.2 or NP_415385.1 or NP_415469.1 or NP_415763.1 or NP_415806.1 or NP_415807.1 or NP_415958.1 or NP_416000.1 or NP_416001.1 or NP_416030.1 or NP_416197.1 or NP_416413.1 or NP_416427.1 or NP_416451.1 or NP_416654.1 or NP_416685.1 or NP_416809.1 or NP_416986.4 or NP_417042.1 or NP_417211.1 or NP_417593.4 or NP_417737.1 or NP_417811.1 or NP_417907.2 or NP_417911.4 or NP_417912.1 or NP_417997.1 or NP_417998.1 or NP_418024.1 or NP_418205.1 or NP_418304.1 or NP_418432.1 or NP_418459.1 or NP_418511.1 or NP_418530.1 or NP_418707.1 or NP_418808.1 or YP_025300.1 or YP_026225.1 or YP_026286.1) and (NP_414982.1 or NP_414983.1 or NP_415434.1 or NP_418190.1 or NP_418194.1) and NP_415284.1 and (NP_415286.1 or NP_418181.1) and NP_415406.1 and NP_415407.1 and NP_418187.1 and NP_418188.1 and NP_418189.1 and NP_418191.1 | -
UDP-N-acetyl-D-glucosamine 2-epimerase | H2O + UDP-N-acetylglucosamine → UDP + N-Acetyl-D-mannosamine | cytosol | 5.1.3.14 | YP_026253.1 | -
UDP-N-acetyl-D-glucosamine 2-epimerase | UDP-N-acetylglucosamine ⇌ UDP-N-acetyl-D-mannosamine | cytosol | 5.1.3.14 | YP_026253.1 | -
N-acetyl-D-mannosamine N-acetylmannosaminohydrolase | H2O + UDP-N-acetyl-D-mannosamine → UDP + N-Acetyl-D-mannosamine | cytosol | 5.1.3.14 | YP_026253.1 | -
UDP-N-acetyl-D-glucosamine:undecaprenyl-phosphate N-acetyl-D-glucosamine phosphotransferase | UDP-N-acetylglucosamine + Undecaprenylphosphate ⇌ UMP + Undecaprenyl diphospho N-acetyl-glucosamine | cytosol | 2.7.8.33 | NP_418231.1 | -